Pathway: Pathogenic Escherichia coli infection - Salmonella enterica subsp. enterica serovar Bovismorbificans
KEGG pathway senb05130
Organism: Salmonella enterica subsp. enterica serovar Bovismorbificans (Prokaryotes > Bacteria > Enterobacteria > Salmonella)
Derived from the reference map by orthology, which does not show that the pathway is active here.
Class: Human Diseases > Infectious disease: bacterial

Genes:
- BN855_13240: glyceraldehyde 3-phosphate dehydrogenase A [K00134; EC 1.2.1.12]
- ssaG (BN855_14450): putative pathogenicity island protein [K03221]
- eprI (BN855_29130): type III secretion apparatus needle protein [K03221]
- BN855_29120: pathogenicity 1 island effector protein [K22487]
